Methylglyoxal Metabolism in an organism or community that the file does not name
Subsystem of E. coli iJR904 (bioasp/meneco-pp), a genome-scale metabolic model of an organism or community that the file does not name. It holds 7 reactions.
The model file names no subsystems; reactions are grouped by the subsystem or pathway that their identifiers have in BiGG, VMH, KEGG or MetaCyc, so a group may be only a fragment of its pathway.

1. Aminoacetone:oxygen oxidoreductase(deaminating)(flavin-containing) (AACTOOR), EC 1.4.3.21, 1.4.3.4, 1.4.3.6
   Aminoacetone + H2O + O2 → Hydrogen peroxide + Methylglyoxal + Ammonium  (cytosol)

2. Aldose reductase (methylglyoxal) (ALR2), EC 1.1.1, 1.1.1.-
   H+ + Methylglyoxal + NADPH → Acetol cytosol + NADP+  (cytosol)

3. Glyoxalase III (GLYOX3), EC 4.2.1.130
   H2O + Methylglyoxal → H+ + lac-D  (cytosol)

4. D-Lactaldehyde:NAD+ 1-oxidoreductase (LALDO2x), EC 1.1.1.78, 1.1.1.79
   H+ + Methylglyoxal + NADH → lald-D + NAD+  (cytosol)

5. Lacaldehyde reductase (R-propane-1,2-diol forming) (LCARR), EC 1.1.1.77
   H+ + lald-D + NADH ⇌ NAD+ + (R)-Propane-1,2-diol  (cytosol)

6. Lactoylglutathione lyase (LGTHL), EC 4.4.1.5
   Reduced glutathione + Methylglyoxal → (R)-S-Lactoylglutathione  (cytosol)

7. Methylglyoxal synthase (MGSA), EC 4.2.3.3
   Dihydroxyacetone phosphate → Methylglyoxal + Phosphate  (cytosol)